# Biosynthesis of cofactors - Cellvibrio sp. PSBB023 (part 1 of 2)
KEGG pathway ceb01240
Organism: Cellvibrio sp. PSBB023 (Prokaryotes > Bacteria > other Gammaproteobacteria > Cellvibrio)
The steps and any description are KEGG's general ones. This genome's genes are matched to them by orthology.
Class: Pathway map

Heme biosynthesis, plants and bacteria, glutamate => heme (module M00121, complete in this genome):
Step 1: L-Glutamate => L-Glutamyl-tRNA(Glu). tRNA(Glu) + L-Glutamate + ATP <=> L-Glutamyl-tRNA(Glu) + Diphosphate + AMP (R05578, EC 6.1.1.17). Catalysed by glutamyl-tRNA synthetase: B0D95_02035.
Step 2: L-Glutamyl-tRNA(Glu) => (S)-4-Amino-5-oxopentanoate. L-Glutamyl-tRNA(Glu) + NADPH + H+ <=> (S)-4-Amino-5-oxopentanoate + tRNA(Glu) + NADP+ (R04109, EC 1.2.1.70). Catalysed by glutamyl-tRNA reductase: B0D95_19015.
Step 3: (S)-4-Amino-5-oxopentanoate => 5-Aminolevulinate. 5-Aminolevulinate <=> (S)-4-Amino-5-oxopentanoate (R02272, EC 5.4.3.8). Catalysed by glutamate-1-semialdehyde 2,1-aminomutase: B0D95_11040.
Step 4: 5-Aminolevulinate => Porphobilinogen. 2 5-Aminolevulinate <=> Porphobilinogen + 2 H2O (R00036, EC 4.2.1.24). Catalysed by porphobilinogen synthase: B0D95_04920, B0D95_19440.
Step 5: Porphobilinogen => Hydroxymethylbilane. 4 Porphobilinogen + H2O <=> Hydroxymethylbilane + 4 Ammonia (R00084, EC 2.5.1.61). Catalysed by hydroxymethylbilane synthase: B0D95_16250.
Step 6: Hydroxymethylbilane => Uroporphyrinogen III. Hydroxymethylbilane <=> Uroporphyrinogen III + H2O (R03165, EC 4.2.1.75). Catalysed by uroporphyrinogen-III synthase: B0D95_16255.
Step 7: Uroporphyrinogen III => Coproporphyrinogen III. Uroporphyrinogen III <=> Coproporphyrinogen III + 4 CO2 (R03197, EC 4.1.1.37). Catalysed by uroporphyrinogen decarboxylase: B0D95_11555.
Step 8: Coproporphyrinogen III => Protoporphyrinogen IX. Coproporphyrinogen III + Oxygen <=> Protoporphyrinogen IX + 2 CO2 + 2 H2O (R03220, EC 1.3.3.3). Catalysed by coproporphyrinogen III oxidase: B0D95_13605. Alternatively: Coproporphyrinogen III + 2 S-Adenosyl-L-methionine <=> Protoporphyrinogen IX + 2 CO2 + 2 L-Methionine + 2 5'-Deoxyadenosine (R06895, EC 1.3.98.3). Catalysed by oxygen-independent coproporphyrinogen III oxidase: B0D95_01020.
Step 9: Protoporphyrinogen IX => Protoporphyrin. Protoporphyrinogen IX + 3 Acceptor <=> Protoporphyrin + 3 Reduced acceptor (R12605, EC 1.3.99.-). Catalysed by protoporphyrinogen IX oxidase: B0D95_11030.
Step 10: Protoporphyrin => Heme. Protoporphyrin + Fe2+ <=> Heme + 2 H+ (R00310, EC 4.98.1.1). Catalysed by protoporphyrin/coproporphyrin ferrochelatase: B0D95_13390.

Siroheme biosynthesis, glutamyl-tRNA => siroheme (module M00846, complete in this genome):
Step 1: L-Glutamyl-tRNA(Glu) => (S)-4-Amino-5-oxopentanoate. Reaction R04109 (B0D95_19015), as in step 2 of module M00121.
Step 2: (S)-4-Amino-5-oxopentanoate => 5-Aminolevulinate. Reaction R02272 (B0D95_11040), as in step 3 of module M00121.
Step 3: 5-Aminolevulinate => Porphobilinogen. Reaction R00036 (B0D95_04920, B0D95_19440), as in step 4 of module M00121.
Step 4: Porphobilinogen => Hydroxymethylbilane. Reaction R00084 (B0D95_16250), as in step 5 of module M00121.
Step 5: Hydroxymethylbilane => Uroporphyrinogen III. Reaction R03165 (B0D95_16255), as in step 6 of module M00121.
Step 6: Uroporphyrinogen III => Precorrin 2. 2 S-Adenosyl-L-methionine + Uroporphyrinogen III <=> 2 S-Adenosyl-L-homocysteine + Precorrin 2 (R03194, EC 2.1.1.107). Catalysed by uroporphyrin-III C-methyltransferase / precorrin-2 dehydrogenase / sirohydrochlorin ferrochelatase: B0D95_07735; uroporphyrin-III C-methyltransferase: B0D95_12670; uroporphyrin-III C-methyltransferase: B0D95_16260.
Step 7: Precorrin 2 => Sirohydrochlorin. Precorrin 2 + NAD+ <=> Sirohydrochlorin + NADH + H+ (R03947, EC 1.3.1.76). Catalysed by uroporphyrin-III C-methyltransferase / precorrin-2 dehydrogenase / sirohydrochlorin ferrochelatase: B0D95_07735.
Step 8: Sirohydrochlorin => Siroheme. Siroheme + 2 H+ <=> Fe2+ + Sirohydrochlorin (R02864, EC 4.99.1.4). Catalysed by uroporphyrin-III C-methyltransferase / precorrin-2 dehydrogenase / sirohydrochlorin ferrochelatase: B0D95_07735.

Tetrahydrofolate biosynthesis, GTP => THF (module M00126, complete in this genome):
Step 1: GTP => Formamidopyrimidine nucleoside triphosphate. GTP + H2O <=> Formamidopyrimidine nucleoside triphosphate (R00428, EC 3.5.4.16). Catalysed by GTP cyclohydrolase IA: B0D95_04740; GTP cyclohydrolase IB: B0D95_19450.
Step 2: Formamidopyrimidine nucleoside triphosphate => 2,5-Diaminopyrimidine nucleoside triphosphate. Formamidopyrimidine nucleoside triphosphate + H2O <=> 2,5-Diaminopyrimidine nucleoside triphosphate + Formate (R05046, EC 3.5.4.16). Catalysed by GTP cyclohydrolase IA: B0D95_04740; GTP cyclohydrolase IB: B0D95_19450.
Step 3: 2,5-Diaminopyrimidine nucleoside triphosphate <=> 2,5-Diamino-6-(5'-triphosphoryl-3',4'-trihydroxy-2'-oxopentyl)-amino-4-oxopyrimidine (R05048, EC 3.5.4.16). Catalysed by GTP cyclohydrolase IA: B0D95_04740; GTP cyclohydrolase IB: B0D95_19450.
Step 4: 2,5-Diamino-6-(5'-triphosphoryl-3',4'-trihydroxy-2'-oxopentyl)-amino-4-oxopyrimidine => 7,8-Dihydroneopterin 3'-triphosphate. 7,8-Dihydroneopterin 3'-triphosphate + H2O <=> 2,5-Diamino-6-(5'-triphosphoryl-3',4'-trihydroxy-2'-oxopentyl)-amino-4-oxopyrimidine (R04639, EC 3.5.4.16). Catalysed by GTP cyclohydrolase IA: B0D95_04740; GTP cyclohydrolase IB: B0D95_19450.
Step 5: 7,8-Dihydroneopterin 3'-triphosphate => Dihydroneopterin phosphate. Reaction R04638. No gene is listed for this step.
Step 6: Dihydroneopterin phosphate => 7,8-Dihydroneopterin. Reaction R04621. No gene is listed for this step.
Alternative to steps 5-6: 7,8-Dihydroneopterin 3'-triphosphate => 7,8-Dihydroneopterin. 7,8-Dihydroneopterin 3'-triphosphate + 3 H2O <=> 7,8-Dihydroneopterin + 3 Orthophosphate (R04620, EC 3.1.3.1). Catalysed by alkaline phosphatase: B0D95_10420.
Step 7: 7,8-Dihydroneopterin => 6-(Hydroxymethyl)-7,8-dihydropterin. 7,8-Dihydroneopterin <=> Glycolaldehyde + 6-(Hydroxymethyl)-7,8-dihydropterin (R03504, EC 4.1.2.25). Catalysed by 7,8-dihydroneopterin aldolase/epimerase/oxygenase: B0D95_19515.
Step 8: 6-(Hydroxymethyl)-7,8-dihydropterin => 6-Hydroxymethyl-7,8-dihydropterin diphosphate. ATP + 6-(Hydroxymethyl)-7,8-dihydropterin <=> AMP + 6-Hydroxymethyl-7,8-dihydropterin diphosphate (R03503, EC 2.7.6.3). Catalysed by 2-amino-4-hydroxy-6-hydroxymethyldihydropteridine diphosphokinase: B0D95_12085, B0D95_19520.
Step 9: From the product of step 7: 6-(Hydroxymethyl)-7,8-dihydropterin => Dihydropteroate. 6-(Hydroxymethyl)-7,8-dihydropterin + 4-Aminobenzoate <=> Dihydropteroate + H2O (R03066, EC 2.5.1.15). Catalysed by dihydropteroate synthase: B0D95_08820.
Step 10: From the product of step 8: 6-Hydroxymethyl-7,8-dihydropterin diphosphate => Dihydropteroate. 6-Hydroxymethyl-7,8-dihydropterin diphosphate + 4-Aminobenzoate <=> Diphosphate + Dihydropteroate (R03067, EC 2.5.1.15). Catalysed by dihydropteroate synthase: B0D95_08820.
Step 11: Dihydropteroate => Dihydrofolate. ATP + Dihydropteroate + L-Glutamate <=> ADP + Orthophosphate + Dihydrofolate (R02237, EC 6.3.2.12, 6.3.2.17). Catalysed by dihydrofolate synthase / folylpolyglutamate synthase: B0D95_06445.
Step 12: Dihydrofolate <=> Tetrahydrofolate. Tetrahydrofolate + NAD+ <=> Dihydrofolate + NADH + H+ (R00936, EC 1.5.1.3). Catalysed by dihydrofolate reductase: B0D95_16870. Alternatively: Tetrahydrofolate + NADP+ <=> Dihydrofolate + NADPH + H+ (R00939, EC 1.5.1.3). Catalysed by dihydrofolate reductase: B0D95_16870.

Pyrimidine ribonucleotide biosynthesis, UMP => UDP/UTP,CDP/CTP (module M00052, complete in this genome):
Step 1: UMP <=> UDP. ATP + UMP <=> ADP + UDP (R00158, EC 2.7.4.22). Catalysed by uridylate kinase: B0D95_01655.
Step 2: UDP <=> UTP. ATP + UDP <=> ADP + UTP (R00156, EC 2.7.4.6). Catalysed by nucleoside-diphosphate kinase: B0D95_03355.
Step 3: UTP => CTP. ATP + UTP + Ammonia <=> ADP + Orthophosphate + CTP (R00571, EC 6.3.4.2). Catalysed by CTP synthase: pyrG (B0D95_06880). Alternatively: ATP + UTP + L-Glutamine + H2O <=> ADP + Orthophosphate + CTP + L-Glutamate (R00573, EC 6.3.4.2). Catalysed by CTP synthase: pyrG.
Step 4: CTP <=> CDP. ATP + CDP <=> ADP + CTP (R00570, EC 2.7.4.6). Catalysed by nucleoside-diphosphate kinase: B0D95_03355.

Coenzyme A biosynthesis, pantothenate => CoA (module M00120, complete in this genome):
Step 1: Pantothenate => D-4'-Phosphopantothenate. ATP + Pantothenate <=> ADP + D-4'-Phosphopantothenate (R03018, EC 2.7.1.33). Catalysed by type III pantothenate kinase: B0D95_17885.
Step 2: D-4'-Phosphopantothenate => (R)-4'-Phosphopantothenoyl-L-cysteine. CTP + D-4'-Phosphopantothenate + L-Cysteine <=> CMP + Diphosphate + (R)-4'-Phosphopantothenoyl-L-cysteine (R04231, EC 6.3.2.5). Catalysed by phosphopantothenoylcysteine decarboxylase / phosphopantothenate---cysteine ligase: B0D95_15380.
Step 3: (R)-4'-Phosphopantothenoyl-L-cysteine => Pantetheine 4'-phosphate. (R)-4'-Phosphopantothenoyl-L-cysteine <=> Pantetheine 4'-phosphate + CO2 (R03269, EC 4.1.1.36). Catalysed by phosphopantothenoylcysteine decarboxylase / phosphopantothenate---cysteine ligase: B0D95_15380.
Step 4: Pantetheine 4'-phosphate => Dephospho-CoA. ATP + Pantetheine 4'-phosphate <=> Diphosphate + Dephospho-CoA (R03035, EC 2.7.7.3). Catalysed by pantetheine-phosphate adenylyltransferase: B0D95_15425.
Step 5: Dephospho-CoA => CoA. ATP + Dephospho-CoA <=> ADP + CoA (R00130, EC 2.7.1.24). Catalysed by dephospho-CoA kinase: B0D95_10530.

Biotin biosynthesis, pimeloyl-ACP/CoA => biotin (module M00123, complete in this genome):
Step 1: Pimeloyl-[acyl-carrier protein] => 8-Amino-7-oxononanoate. Pimeloyl-[acyl-carrier protein] + L-Alanine <=> 8-Amino-7-oxononanoate + Acyl-carrier protein + CO2 (R10124, EC 2.3.1.47). Catalysed by 8-amino-7-oxononanoate synthase: B0D95_11900.
Step 2: New starting compound: Pimeloyl-CoA => 8-Amino-7-oxononanoate. Pimeloyl-CoA + L-Alanine <=> 8-Amino-7-oxononanoate + CoA + CO2 (R03210, EC 2.3.1.47). Catalysed by 8-amino-7-oxononanoate synthase: B0D95_11900.
Step 3: 8-Amino-7-oxononanoate => 7,8-Diaminononanoate. S-Adenosyl-L-methionine + 8-Amino-7-oxononanoate <=> S-Adenosyl-4-methylthio-2-oxobutanoate + 7,8-Diaminononanoate (R03231, EC 2.6.1.62). Catalysed by adenosylmethionine---8-amino-7-oxononanoate aminotransferase: B0D95_07230.
Step 4: 7,8-Diaminononanoate => Dethiobiotin. ATP + 7,8-Diaminononanoate + CO2 <=> ADP + Orthophosphate + Dethiobiotin (R03182, EC 6.3.3.3). Catalysed by dethiobiotin synthetase: B0D95_11890.
Step 5: Dethiobiotin => Biotin. Dethiobiotin + Sulfur donor + 2 S-Adenosyl-L-methionine + 2 e- + 2 H+ <=> Biotin + 2 L-Methionine + 2 5'-Deoxyadenosine (R01078, EC 2.8.1.6). Catalysed by biotin synthase: B0D95_11905.

Adenine ribonucleotide biosynthesis, IMP => ADP,ATP (module M00049, complete in this genome):
Step 1: IMP => N6-(1,2-Dicarboxyethyl)-AMP. GTP + IMP + L-Aspartate <=> GDP + Orthophosphate + N6-(1,2-Dicarboxyethyl)-AMP (R01135, EC 6.3.4.4). Catalysed by adenylosuccinate synthase: B0D95_11390.
Step 2: N6-(1,2-Dicarboxyethyl)-AMP => AMP. N6-(1,2-Dicarboxyethyl)-AMP <=> Fumarate + AMP (R01083, EC 4.3.2.2). Catalysed by adenylosuccinate lyase: B0D95_02670.
Step 3: AMP => ADP. ATP + AMP <=> 2 ADP (R00127, EC 2.7.4.3). Catalysed by adenylate kinase: B0D95_07255.
Step 4: ADP => ATP. ATP + NDP <=> ADP + Nucleoside triphosphate (R00331, EC 2.7.4.6). Catalysed by nucleoside-diphosphate kinase: B0D95_03355.

Lipoic acid biosynthesis, plants and bacteria, octanoyl-ACP => dihydrolipoyl-E2/H (module M00881, complete in this genome):
Step 1: Octanoyl-[acp] => [Lipoyl-carrier protein E2]-N6-octanoyl-L-lysine. Octanoyl-[acp] + Lipoyl-carrier protein E2 <=> [Lipoyl-carrier protein E2]-N6-octanoyl-L-lysine + Acyl-carrier protein (R12427, EC 2.3.1.181). Catalysed by lipoyl(octanoyl) transferase: B0D95_19730.
Step 2: [Lipoyl-carrier protein E2]-N6-octanoyl-L-lysine => Enzyme N6-(dihydrolipoyl)lysine. [Lipoyl-carrier protein E2]-N6-octanoyl-L-lysine + [Fe-S] cluster scaffold protein carrying a [4Fe-4S]2+ cluster + 2 S-Adenosyl-L-methionine + 2 Reduced [2Fe-2S] ferredoxin + 8 H+ <=> Enzyme N6-(dihydrolipoyl)lysine + [Fe-S] cluster scaffold protein + 2 Hydrogen sulfide + 4 Fe2+ + 2 L-Methionine + 2 5'-Deoxyadenosine + 2 Oxidized [2Fe-2S] ferredoxin (R12423, EC 2.8.1.8). Catalysed by lipoyl synthase: B0D95_19735.
Step 3: From the substrate of step 1: Octanoyl-[acp] => [Glycine cleavage system H]-N6-octanoyl-L-lysine. Octanoyl-[acp] + Glycine cleavage system H <=> [Glycine cleavage system H]-N6-octanoyl-L-lysine + Acyl-carrier protein (R12428, EC 2.3.1.181). Catalysed by lipoyl(octanoyl) transferase: B0D95_19730.
Step 4: [Glycine cleavage system H]-N6-octanoyl-L-lysine => Dihydrolipoylprotein. [Glycine cleavage system H]-N6-octanoyl-L-lysine + [Fe-S] cluster scaffold protein carrying a [4Fe-4S]2+ cluster + 2 S-Adenosyl-L-methionine + 2 Reduced [2Fe-2S] ferredoxin + 8 H+ <=> Dihydrolipoylprotein + [Fe-S] cluster scaffold protein + 2 Hydrogen sulfide + 4 Fe2+ + 2 L-Methionine + 2 5'-Deoxyadenosine + 2 Oxidized [2Fe-2S] ferredoxin (R12424, EC 2.8.1.8). Catalysed by lipoyl synthase: B0D95_19735.

Glutathione biosynthesis, glutamate => glutathione (module M00118, complete in this genome):
Step 1: L-Glutamate => gamma-L-Glutamyl-L-cysteine. ATP + L-Glutamate + L-Cysteine <=> ADP + Orthophosphate + gamma-L-Glutamyl-L-cysteine (R00894, EC 6.3.2.2). Catalysed by glutamate---cysteine ligase: B0D95_12995.
Step 2: gamma-L-Glutamyl-L-cysteine => Glutathione. ATP + gamma-L-Glutamyl-L-cysteine + Glycine <=> ADP + Orthophosphate + Glutathione (R00497, EC 6.3.2.3). Catalysed by glutathione synthase: B0D95_15265.

Ubiquinone biosynthesis, prokaryotes, chorismate (+ polyprenyl-PP) => ubiquinol (module M00117, partly present):
Step 1: Chorismate <=> 4-Hydroxybenzoate. 4-Hydroxybenzoate + Pyruvate <=> Chorismate (R01302, EC 4.1.3.40). Catalysed by chorismate lyase: B0D95_13775; chorismate lyase / 3-hydroxybenzoate synthase: B0D95_12335.
Step 2: 4-Hydroxybenzoate + all-trans-Polyprenyl diphosphate => 4-Hydroxy-3-polyprenylbenzoate. all-trans-Polyprenyl diphosphate + 4-Hydroxybenzoate <=> 4-Hydroxy-3-polyprenylbenzoate + Diphosphate (R05000, EC 2.5.1.39). Catalysed by 4-hydroxybenzoate polyprenyltransferase: B0D95_13780.
Step 3: 4-Hydroxy-3-polyprenylbenzoate => 2-Polyprenylphenol. 2-Polyprenylphenol + CO2 <=> 4-Hydroxy-3-polyprenylbenzoate (R04985, EC 4.1.1.98). Catalysed by 4-hydroxy-3-polyprenylbenzoate decarboxylase: B0D95_12235; flavin prenyltransferase: B0D95_09795.
Step 4: 2-Polyprenylphenol => 2-Polyprenyl-6-hydroxyphenol. 2-Polyprenylphenol + NADPH + H+ + Oxygen <=> 2-Polyprenyl-6-hydroxyphenol + NADP+ + H2O (R08768, EC 1.14.13.240). Catalysed by 2-polyprenylphenol 6-hydroxylase: B0D95_12785.
Step 5: 2-Polyprenyl-6-hydroxyphenol => 2-Polyprenyl-6-methoxyphenol. 2-Polyprenyl-6-hydroxyphenol + S-Adenosyl-L-methionine <=> 2-Polyprenyl-6-methoxyphenol + S-Adenosyl-L-homocysteine (R08769, EC 2.1.1.222). Catalysed by 2-polyprenyl-6-hydroxyphenyl methylase / 3-demethylubiquinone-9 3-methyltransferase: B0D95_04205.
Step 6: 2-Polyprenyl-6-methoxyphenol => 2-Methoxy-6-all-trans-polyprenyl-1,4-benzoquinol. Reaction R12658. No gene is listed for this step.
Step 7: 2-Methoxy-6-all-trans-polyprenyl-1,4-benzoquinol => 5-Methoxy-2-methyl-3-(all-trans-polyprenyl)benzene-1,4-diol. S-Adenosyl-L-methionine + 2-Methoxy-6-all-trans-polyprenyl-1,4-benzoquinol <=> S-Adenosyl-L-homocysteine + 5-Methoxy-2-methyl-3-(all-trans-polyprenyl)benzene-1,4-diol (R09737, EC 2.1.1.201). Catalysed by demethylmenaquinone methyltransferase / 2-methoxy-6-polyprenyl-1,4-benzoquinol methylase: B0D95_13450.
Step 8: 5-Methoxy-2-methyl-3-(all-trans-polyprenyl)benzene-1,4-diol => 3-Demethylubiquinol. 5-Methoxy-2-methyl-3-(all-trans-polyprenyl)benzene-1,4-diol + Reduced acceptor + Oxygen <=> 3-Demethylubiquinol + Acceptor + H2O (R12067, EC 1.14.99.60). Catalysed by 3-demethoxyubiquinol 3-hydroxylase: B0D95_08750.
Step 9: 3-Demethylubiquinol => Ubiquinol. S-Adenosyl-L-methionine + 3-Demethylubiquinol <=> S-Adenosyl-L-homocysteine + Ubiquinol (R12657, EC 2.1.1.64). Catalysed by 2-polyprenyl-6-hydroxyphenyl methylase / 3-demethylubiquinone-9 3-methyltransferase: B0D95_04205.

Cobalamin biosynthesis, cobyrinate a,c-diamide => cobalamin (module M00122, partly present):
Step 1: Cob(II)yrinate a,c diamide => Adenosyl cobyrinate a,c diamide. 2 ATP + 2 Cob(II)yrinate a,c diamide + [Reduced NADPH---hemoprotein reductase] <=> 2 Triphosphate + 2 Adenosyl cobyrinate a,c diamide + [Oxidized NADPH---hemoprotein reductase] (R12184, EC 2.5.1.17). Catalysed by cob(I)alamin adenosyltransferase: B0D95_08230.
Step 2: Adenosyl cobyrinate a,c diamide => Adenosyl cobyrinate hexaamide. Adenosyl cobyrinate a,c diamide + 4 L-Glutamine + 4 ATP + 4 H2O <=> Adenosyl cobyrinate hexaamide + 4 L-Glutamate + 4 Orthophosphate + 4 ADP (R05225, EC 6.3.5.10). Catalysed by adenosylcobyric acid synthase: B0D95_08215.
Step 3: Adenosyl cobyrinate hexaamide => Adenosyl cobinamide. Reaction R07302. No gene is listed for this step.
Step 4: Adenosyl cobinamide => Adenosyl cobinamide phosphate. Adenosyl cobinamide + ATP <=> Adenosyl cobinamide phosphate + ADP (R05221, EC 2.7.1.156). Catalysed by adenosylcobinamide kinase / adenosylcobinamide-phosphate guanylyltransferase: B0D95_00750. Alternatively: Adenosyl cobinamide + GTP <=> Adenosyl cobinamide phosphate + GDP (R06558, EC 2.7.1.156). Catalysed by adenosylcobinamide kinase / adenosylcobinamide-phosphate guanylyltransferase: B0D95_00750.
Step 5: Adenosyl cobinamide phosphate => Adenosine-GDP-cobinamide. Adenosyl cobinamide phosphate + GTP <=> Adenosine-GDP-cobinamide + Diphosphate (R05222, EC 2.7.7.62). Catalysed by adenosylcobinamide kinase / adenosylcobinamide-phosphate guanylyltransferase: B0D95_00750.
Step 6: New starting compound: Dimethylbenzimidazole => N1-(5-Phospho-alpha-D-ribosyl)-5,6-dimethylbenzimidazole. Nicotinate D-ribonucleotide + Dimethylbenzimidazole <=> Nicotinate + N1-(5-Phospho-alpha-D-ribosyl)-5,6-dimethylbenzimidazole + H+ (R04148, EC 2.4.2.21). Catalysed by nicotinate-nucleotide--dimethylbenzimidazole phosphoribosyltransferase: B0D95_00760.
Step 7: N1-(5-Phospho-alpha-D-ribosyl)-5,6-dimethylbenzimidazole => alpha-Ribazole. N1-(5-Phospho-alpha-D-ribosyl)-5,6-dimethylbenzimidazole + H2O <=> alpha-Ribazole + Orthophosphate (R04594, EC 3.1.3.73). Catalysed by alpha-ribazole phosphatase: B0D95_00745.
Step 8: Adenosine-GDP-cobinamide + alpha-Ribazole => Cobamide coenzyme. Cobamide coenzyme + GMP <=> Adenosine-GDP-cobinamide + alpha-Ribazole (R05223, EC 2.7.8.26). Catalysed by adenosylcobinamide-GDP ribazoletransferase: B0D95_00755.

Pimeloyl-ACP biosynthesis, BioC-BioH pathway, malonyl-ACP => pimeloyl-ACP (module M00572, partly present):
Step 1: Malonyl-[acyl-carrier protein] => Malonyl-[acp] methyl ester. S-Adenosyl-L-methionine + Malonyl-[acyl-carrier protein] <=> S-Adenosyl-L-homocysteine + Malonyl-[acp] methyl ester (R09543, EC 2.1.1.197). Catalysed by malonyl-CoA O-methyltransferase: B0D95_11895.
Step 2: Malonyl-[acp] methyl ester => 3-Ketoglutaryl-[acp] methyl ester. Malonyl-[acp] methyl ester + Malonyl-[acyl-carrier protein] <=> 3-Ketoglutaryl-[acp] methyl ester + CO2 + Acyl-carrier protein (R10115, EC 2.3.1.179, 2.3.1.41). Catalysed by 3-oxoacyl-[acyl-carrier-protein] synthase I: B0D95_12360, B0D95_14480, B0D95_17540, B0D95_18240; 3-oxoacyl-[acyl-carrier-protein] synthase II: B0D95_00720, B0D95_03905, B0D95_12295.
Step 3: 3-Ketoglutaryl-[acp] methyl ester => 3-Hydroxyglutaryl-[acp] methyl ester. 3-Ketoglutaryl-[acp] methyl ester + NADPH + H+ <=> 3-Hydroxyglutaryl-[acp] methyl ester + NADP+ (R10116, EC 1.1.1.100). Catalysed by 3-oxoacyl-[acyl-carrier protein] reductase: B0D95_02105, fabG (B0D95_03895), B0D95_12305.
Step 4: 3-Hydroxyglutaryl-[acp] methyl ester => Enoylglutaryl-[acp] methyl ester. 3-Hydroxyglutaryl-[acp] methyl ester <=> Enoylglutaryl-[acp] methyl ester + H2O (R10117, EC 4.2.1.59). Catalysed by 3-hydroxyacyl-[acyl-carrier-protein] dehydratase: B0D95_01700.
Step 5: Enoylglutaryl-[acp] methyl ester => Glutaryl-[acp] methyl ester. Reaction R10118. No gene is listed for this step.
